One subsystem of AGORA2 Acinetobacter baumannii OIFC087, a genome-scale metabolic model of Acinetobacter baumannii OIFC087, version 2.01: 18 reactions and 6 genes.

1. Hydrolysis of L-alanyl-L-aspartate, EC 3.4.11.23
   L-alanyl-L-aspartate + H2O <-> L-alanine + L-aspartate  (cytosol)
   Genes: (ACIN5087_RS15385 or ACIN5087_RS21070) or ACIN5087_RS17000 or (ACIN5087_RS20915 or ACIN5087_RS19505) or ACIN5087_RS21330

2. Hydrolysis of L-alanyl-L-glutamine, EC 3.4.11.23
   L-alanyl-L-glutamine + H2O <-> L-alanine + L-glutamine  (cytosol)
   Genes: (ACIN5087_RS15385 or ACIN5087_RS21070) or ACIN5087_RS17000 or (ACIN5087_RS20915 or ACIN5087_RS19505) or ACIN5087_RS21330

3. Hydrolysis of L-alanyl-L-glutamate, EC 3.4.11.23
   L-alanyl-L-glutamate + H2O <-> L-alanine + L-glutamate  (cytosol)
   Genes: (ACIN5087_RS21070 or ACIN5087_RS15385) or ACIN5087_RS17000 or (ACIN5087_RS19505 or ACIN5087_RS20915) or ACIN5087_RS21330

4. Hydrolysis of L-alanylglycine, EC 3.4.11.23
   L-alanylglycine + H2O <-> L-alanine + Glycine  (cytosol)
   Genes: (ACIN5087_RS21070 or ACIN5087_RS15385) or ACIN5087_RS17000 or (ACIN5087_RS20915 or ACIN5087_RS19505) or ACIN5087_RS21330

5. Hydrolysis of L-alanyl-L-histidine, EC 3.4.11.23
   L-alanyl-L-histidine + H2O <-> L-alanine + L-histidine  (cytosol)
   Genes: (ACIN5087_RS15385 or ACIN5087_RS21070) or ACIN5087_RS17000 or (ACIN5087_RS19505 or ACIN5087_RS20915) or ACIN5087_RS21330

6. Hydrolysis of L-alanyl-L-leucine, EC 3.4.11.23
   L-alanyl-L-leucine + H2O <-> L-alanine + L-leucine  (cytosol)
   Genes: (ACIN5087_RS15385 or ACIN5087_RS21070) or ACIN5087_RS17000 or (ACIN5087_RS20915 or ACIN5087_RS19505) or ACIN5087_RS21330

7. Hydrolysis of L-alanyl-L-threonine, EC 3.4.11.23
   L-alanyl-L-threonine + H2O <-> L-alanine + L-threonine  (cytosol)
   Genes: (ACIN5087_RS21070 or ACIN5087_RS15385) or ACIN5087_RS17000 or (ACIN5087_RS19505 or ACIN5087_RS20915) or ACIN5087_RS21330

8. Hydrolysis of L-methionyl-L-alanine, EC 3.4.11.23
   H2O + L-methionyl-L-alanine <-> L-alanine + L-methionine  (cytosol)
   Genes: (ACIN5087_RS15385 or ACIN5087_RS21070) or ACIN5087_RS17000 or (ACIN5087_RS20915 or ACIN5087_RS19505) or ACIN5087_RS21330

9. Hydrolysis of Glycyl-L-methionine, EC 3.4.11.23
   Glycyl-L-methionine + H2O <-> Glycine + L-methionine  (cytosol)
   Genes: (ACIN5087_RS15385 or ACIN5087_RS21070) or ACIN5087_RS17000 or (ACIN5087_RS20915 or ACIN5087_RS19505) or ACIN5087_RS21330

10. Hydrolysis of Glycyl-L-asparagine, EC 3.4.11.23
   Glycyl-L-asparagine + H2O <-> L-asparagine + Glycine  (cytosol)
   Genes: (ACIN5087_RS15385 or ACIN5087_RS21070) or ACIN5087_RS17000 or (ACIN5087_RS20915 or ACIN5087_RS19505) or ACIN5087_RS21330

11. Hydrolysis of Glycyl-L-aspartate, EC 3.4.11.23
   Glycyl-L-aspartate + H2O <-> L-aspartate + Glycine  (cytosol)
   Genes: (ACIN5087_RS15385 or ACIN5087_RS21070) or ACIN5087_RS17000 or (ACIN5087_RS20915 or ACIN5087_RS19505) or ACIN5087_RS21330

12. Hydrolysis of Glycyl-L-glutamine, EC 3.4.11.23
   Glycyl-L-glutamine + H2O <-> L-glutamine + Glycine  (cytosol)
   Genes: (ACIN5087_RS15385 or ACIN5087_RS21070) or ACIN5087_RS17000 or (ACIN5087_RS20915 or ACIN5087_RS19505) or ACIN5087_RS21330

13. Hydrolysis of Glycyl-L-glutamate, EC 3.4.11.23
   Glycyl-L-glutamate + H2O <-> L-glutamate + Glycine  (cytosol)
   Genes: (ACIN5087_RS21070 or ACIN5087_RS15385) or ACIN5087_RS17000 or (ACIN5087_RS19505 or ACIN5087_RS20915) or ACIN5087_RS21330

14. Hydrolysis of Glycylleucine, EC 3.4.11.2
   Glycylleucine + H2O <-> Glycine + L-leucine  (cytosol)
   Genes: (ACIN5087_RS15385 or ACIN5087_RS21070) or ACIN5087_RS17000 or (ACIN5087_RS19505 or ACIN5087_RS20915) or ACIN5087_RS21330

15. Hydrolysis of Glycylphenylalanine, EC 3.4.11.2
   Glycylphenylalanine + H2O <-> Glycine + L-phenylalanine  (cytosol)
   Genes: (ACIN5087_RS21070 or ACIN5087_RS15385) or ACIN5087_RS17000 or (ACIN5087_RS19505 or ACIN5087_RS20915) or ACIN5087_RS21330

16. Hydrolysis of Prolylglycine, EC 3.4.13.18
   Glycylproline + H2O <-> Glycine + L-proline  (cytosol)
   Genes: (ACIN5087_RS15385 or ACIN5087_RS21070) or ACIN5087_RS17000 or (ACIN5087_RS19505 or ACIN5087_RS20915) or ACIN5087_RS21330

17. Hydrolysis of Glycyl-L-tyrosine, EC 3.4.11.23
   Glycyl-L-tyrosine + H2O <-> Glycine + L-tyrosine  (cytosol)
   Genes: (ACIN5087_RS15385 or ACIN5087_RS21070) or ACIN5087_RS17000 or (ACIN5087_RS20915 or ACIN5087_RS19505) or ACIN5087_RS21330

18. Gly-Cys aminopeptidase
   Gly-Cys + H2O -> L-cysteine + Glycine  (cytosol)
   Genes: (ACIN5087_RS21070 or ACIN5087_RS15385) or ACIN5087_RS17000 or (ACIN5087_RS20915 or ACIN5087_RS19505) or ACIN5087_RS21330

Genes: ACIN5087_RS15385, ACIN5087_RS21070, ACIN5087_RS17000, ACIN5087_RS20915, ACIN5087_RS19505, ACIN5087_RS21330

Subsystem: Peptide metabolism